Cardiolipin Biosynthesis CL(15:0/17:0/23:0/24:0) (SMP0279391)

Organism: Mus musculus
Category: Metabolite Pathway / Metabolic

Description
Cardiolipin (CL) is an important component of the inner mitochondrial membrane where it constitutes about 20% of the total lipid composition. It is essential for the optimal function of numerous enzymes that are involved in mitochondrial energy metabolism (Wikipedia). Cardiolipin biosynthesis occurs mainly in the mitochondria, but there also exists an alternative synthesis route for CDP-diacylglycerol that takes place in the endoplasmic reticulum. This second route may supplement this pathway. All membrane-localized enzymes are coloured dark green in the image. First, dihydroxyacetone phosphate (or glycerone phosphate) from glycolysis is used by the cytosolic enzyme glycerol-3-phosphate dehydrogenase [NAD(+)] to synthesize sn-glycerol 3-phosphate. Second, the mitochondrial outer membrane enzyme glycerol-3-phosphate acyltransferase esterifies an acyl-group to the sn-1 position of sn-glycerol 3-phosphate to form 1-acyl-sn-glycerol 3-phosphate (lysophosphatidic acid or LPA). Third, the enzyme 1-acyl-sn-glycerol-3-phosphate acyltransferase converts LPA into phosphatidic acid (PA or 1,2-diacyl-sn-glycerol 3-phosphate) by esterifying an acyl-group to the sn-2 position of the glycerol backbone. PA is then transferred to the inner mitochondrial membrane to continue cardiolipin synthesis. Fourth, magnesium-dependent phosphatidate cytidylyltransferase catalyzes the conversion of PA into CDP-diacylglycerol. Fifth, CDP-diacylglycerol--glycerol-3-phosphate 3-phosphatidyltransferase synthesizes phosphatidylglycerophosphate (PGP). Sixth, phosphatidylglycerophosphatase and protein-tyrosine phosphatase dephosphorylates PGP to form phosphatidylglycerol (PG). Last, cardiolipin synthase catalyzes the synthesis of cardiolipin by transferring a phosphatidyl group from a second CDP-diacylglycerol to PG. It requires a divalent metal cation cofactor.

References
PMID 3027100, PMID 3755721, PMID 3015943, PMID 1721057, PMID 16682971, PMID 16141072